A KEGG organism pathway
Organism: Legionella pneumophila subsp. pneumophila Thunder Bay (Prokaryotes > Bacteria > other Gammaproteobacteria > Legionella)
Projected from a reference pathway through KEGG orthologs, so not all of it need apply to this organism.

[Reactions]
- 4-Hydroxy-2-oxopentanoate => Pyruvate + Acetaldehyde. Acetaldehyde + Pyruvate <=> 4-Hydroxy-2-oxopentanoate (R00750, EC 4.1.3.39). Catalysed by 4-hydroxy 2-oxovalerate aldolase: LP6_2713.
- Phenol => 4-Hydroxybenzoate. 4-Hydroxybenzoate <=> Phenol + CO2 (R01238, EC 4.1.1.61). Catalysed by flavin prenyltransferase: ubiX (LP6_2913).
- 1-Hydroxymethylnaphthalene => 1-Naphthaldehyde. 1-Hydroxymethylnaphthalene + NAD+ <=> 1-Naphthaldehyde + NADH + H+ (R06917, EC 1.1.1.1). Catalysed by alcohol dehydrogenase, propanol-preferring: LP6_2522.
- (2-Naphthyl)methanol => 2-Naphthaldehyde. (2-Naphthyl)methanol + NAD+ <=> 2-Naphthaldehyde + NADH + H+ (R06927, EC 1.1.1.1). Catalysed by alcohol dehydrogenase, propanol-preferring: LP6_2522.

Name of this pathway: Degradation of aromatic compounds - Legionella pneumophila subsp. pneumophila Thunder Bay
KEGG pathway lpm01220
Class: Pathway map
